Terpenoid backbone biosynthesis in an organism or community that the file does not name
Subsystem of AAA027D23_SEED_model (celawson87/reverseEcology), a genome-scale metabolic model of an organism or community that the file does not name. It holds 9 reactions and 5 genes.
The model file names no subsystems; reactions are grouped by the subsystem or pathway that their identifiers have in BiGG, VMH, KEGG or MetaCyc, so a group may be only a fragment of its pathway.

1. isopentenyl-diphosphate:NAD(P)+ oxidoreductase, EC 1.17.1.2
   H+ + 1-Hydroxy-2-methyl-2-butenyl 4-diphosphate + NADPH -> Isopentenyldiphosphate + NADP + H2O  (cytosol_0)
   Genes: AAA027D23_CDS_1621

2. trans,trans-Farnesyl-diphosphate:isopentenyl-diphosphate, EC 2.5.1.29
   Isopentenyldiphosphate + Farnesyldiphosphate -> Geranylgeranyl diphosphate + PPi  (cytosol_0)
   Genes: AAA027D23_CDS_1525

3. Geranyl-diphosphate:isopentenyl-diphosphate geranyltrans-transferase, EC 2.5.1.1
   Isopentenyldiphosphate + Geranyldiphosphate -> PPi + Farnesyldiphosphate  (cytosol_0)
   Genes: AAA027D23_CDS_1525

4. dimethyallyl diphosphate:NADP+ oxidoreductase, EC 1.17.1.2
   H+ + 1-Hydroxy-2-methyl-2-butenyl 4-diphosphate + NADPH -> NADP + H2O + DMAPP  (cytosol_0)
   Genes: AAA027D23_CDS_1621

5. 1-hydroxy-2-methyl-2-(E)-butenyl 4-diphosphate reductase (ipdp), EC 1.17.1.2
   H+ + NADH + 1-Hydroxy-2-methyl-2-butenyl 4-diphosphate -> Isopentenyldiphosphate + H2O + NAD  (cytosol_0)
   Genes: AAA027D23_CDS_1621

6. 1-hydroxy-2-methyl-2-(E)-butenyl 4-diphosphate reductase (dmpp), EC 1.17.1.2
   H+ + NADH + 1-Hydroxy-2-methyl-2-butenyl 4-diphosphate -> H2O + NAD + DMAPP  (cytosol_0)
   Genes: AAA027D23_CDS_1621

7. CTP: 2-C-Methyl-D-erythritol 4-phosphate cytidylyltransferase, EC 2.7.7.60
   2-C-methyl-D-erythritol4-phosphate + CTP <-> 4--cytidine5-diphospho-2-C-methyl-D-erythritol + PPi  (cytosol_0)
   Genes: AAA027D23_CDS_2187

8. ATP: 4-(Cytidine 5'-diphospho)-2-C-methyl-D-erythritol, EC 2.7.1.148
   4--cytidine5-diphospho-2-C-methyl-D-erythritol + ATP <-> 2-phospho-4--cytidine5-diphospho-2-C-methyl-D-erythritol + ADP  (cytosol_0)
   Genes: AAA027D23_CDS_1362

9. 2-Phospho-4-(cytidine 5'-diphospho)-2-C-methyl-D-erythritol, EC 4.6.1.12
   2-phospho-4--cytidine5-diphospho-2-C-methyl-D-erythritol <-> 2-C-methyl-D-erythritol2-4-cyclodiphosphate + CMP  (cytosol_0)
   Genes: AAA027D23_CDS_2186